AGORA2 Acinetobacter baumannii OIFC035: Phenylalanine metabolism
Organism: Acinetobacter baumannii OIFC035
18 reactions and 25 genes.

reaction | equation | compartment | EC | gene rule | PMID
3-deoxy-D-arabino-heptulosonate 7-phosphate synthetase | D-Erythrose 4-phosphate + Water + Phosphoenolpyruvate => 2-Dehydro-3-deoxy-D-arabino-heptonate 7-phosphate + hydrogenphosphate | cytosol | 4.1.2.15 | (ACIN5035_RS18195 or ACIN5035_RS14220) and unknown genes | -
3-dehydroquinate synthase | 2-Dehydro-3-deoxy-D-arabino-heptonate 7-phosphate => 3-Dehydroquinate + hydrogenphosphate | cytosol | 4.2.3.4 | ACIN5035_RS09540 | -
3-dehydroquinate dehydratase, irreversible | 3-Dehydroquinate => 3-Dehydroshikimate + Water | cytosol | 4.2.1.10 | ACIN5035_RS11445 or ACIN5035_RS13680 | -
3-Dehydroshikimate hydro-lyase | 3-Dehydroshikimate => Protocatechuate + Water | cytosol | 4.2.1.118 | ACIN5035_RS11450 | -
shikimate dehydrogenase | 3-Dehydroshikimate + proton + Nicotinamide adenine dinucleotide phosphate - reduced <=> Nicotinamide adenine dinucleotide phosphate + Shikimate | cytosol | 1.1.1.25 | ACIN5035_RS19540 | -
shikimate kinase | ATP + Shikimate => ADP + proton + Shikimate 5-phosphate | cytosol | 2.7.1.71 | 903926.3.1010_1.peg | -
3-phosphoshikimate 1-carboxyvinyltransferase | Phosphoenolpyruvate + Shikimate 5-phosphate <=> 5-O-(1-Carboxyvinyl)-3-phosphoshikimate + hydrogenphosphate | cytosol | 2.5.1.19 | 903926.3.387_23.peg | -
chorismate synthase | 5-O-(1-Carboxyvinyl)-3-phosphoshikimate => chorismate + hydrogenphosphate | cytosol | 4.2.3.5 | 903926.3.2832.peg | -
chorismate mutase | chorismate => Prephenate | cytosol | 5.4.99.5 | 903926.3.388_10_13.peg | -
L-arogenate:2-oxoglutarate aminotransferase | L-Arogenate + Oxaloacetate <=> L-aspartate + Prephenate | cytosol | 2.6.1.57 | 903926.3.135_21.peg or 903926.3.1880_21.peg or 903926.3.2302_21.peg or 903926.3.2318_21.peg or 903926.3.2588_16.peg or 903926.3.3317_20.peg or 903926.3.407_21.peg or 903926.3.595_21.peg or 903926.3.744_21.peg or 903926.3.824_21.peg | -
prephenate dehydratase | proton + Prephenate => Carbon dioxide + Water + keto-phenylpyruvate | cytosol | 4.2.1.51 | 903926.3.388_10_13.peg | -
Phenylalanine Transaminase | 2-Oxoglutarate + L-phenylalanine <=> L-glutamate + keto-phenylpyruvate | cytosol | 2.6.1.1, 2.6.1.42, 2.6.1.5, 2.6.1.57, 2.6.1.58, 2.6.1.9 | 903926.3.135_21.peg or 903926.3.1880_21.peg or 903926.3.2302_21.peg or 903926.3.2318_21.peg or 903926.3.2588_16.peg or 903926.3.3317_20.peg or 903926.3.407_21.peg or 903926.3.595_21.peg or 903926.3.744_21.peg or 903926.3.824_21.peg | -
Phenylpyruvate:Oxygen Oxidoreductase (Hydroxylating, Decarboxylating) | O2 + keto-phenylpyruvate => 2-Hydroxyphenylacetate + Carbon dioxide | cytosol | 1.13.11.27 | ACIN5035_RS08340 | -
Quinate:pyrroloquinoline-quinone 5-oxidoreductase | Pyrroloquinoline-quinone + Quinate => 3-Dehydroquinate + Reduced pyrroloquinoline-quinone | cytosol | 1.1.99.25 | ACIN5035_RS11460 | -
Phenylacetaldehyde:NAD+ Oxidoreductase Phenylalanine Metabolism Styrene Degradation | Water + Nicotinamide adenine dinucleotide + phenylacetaldehyde => 2 proton + Nicotinamide adenine dinucleotide - reduced + phenylacetate | cytosol | 1.2.1.5 | ACIN5035_RS11590 | -
Phenylacetate Coenzyme A Ligase | ATP + Coenzyme A + phenylacetate => AMP + phenylacetyl-CoA(4-) + Diphosphate | cytosol | 6.2.1.30 | ACIN5035_RS16470 | -
predicted multicomponent oxygenase/reductase subunit for phenylacetic acid degradation | Water + O2 + phenylacetyl-CoA(4-) => cis-dihydrodiol derivative of phenylacetyl-CoA | cytosol | 1.14.13.149 | - | -
Beta-ketoadipyl-CoA thiolase | Coenzyme A + cis-dihydrodiol derivative of phenylacetyl-CoA + Water => Acetyl-CoA + 3-hydroxyadipyl-CoA | cytosol | 2.3.1.16 | - | -

Genes: 903926.3.388_10_13.peg, 903926.3.2832.peg, ACIN5035_RS18195, ACIN5035_RS14220, ACIN5035_RS09540, ACIN5035_RS11445, ACIN5035_RS13680, ACIN5035_RS11450, 903926.3.135_21.peg, 903926.3.1880_21.peg, 903926.3.2302_21.peg, 903926.3.2318_21.peg, 903926.3.2588_16.peg, 903926.3.3317_20.peg, 903926.3.407_21.peg, 903926.3.595_21.peg, 903926.3.744_21.peg, 903926.3.824_21.peg, ACIN5035_RS16470, ACIN5035_RS08340, 903926.3.387_23.peg, ACIN5035_RS11460, ACIN5035_RS19540, 903926.3.1010_1.peg, ACIN5035_RS11590